SRR9222241.asm1 (Gibbons-Lab/2021_microbiome_course_data): Exchange and demand reactions
Organism: an organism or community that the file does not name
278 reactions.

Boundary reactions, cytosol, leaves the system: 2-Octaprenyl-6-hydroxyphenol; 4-Hydroxy-benzyl alcohol; Molybdate; Siroheme.
Boundary reactions, extracellular space, both ways: 1,4-alpha-D-glucan; 2',3'-Cyclic AMP; 2',3'-Cyclic CMP; 2',3'-Cyclic GMP; 2',3'-Cyclic UMP; 2,5-diketo-D-gluconate; 2-Aminoethylphosphonate; 2-Dehydro-3-deoxy-D-gluconate; 2 Hydroxymethyl phenol; N 2 methyl 3 5 dinitrophenyl 4 methyl 3 5 dinitroaniline; 2 methylpropanoic acid; 2-Phosphoglycolate; N N bis 3 5 dinitrotolyl amine; 3 CMP; 3 methylbutanoic acid; 3 UMP; 4-Aminobutanoate; 4-aminobenzoyl-glutamate; 4-Amino-5-hydroxymethyl-2-methylpyrimidine; Trans 4 Hydroxy L proline; 5'-deoxyribose; L-alanine-L-glutamate; L-Cysteate; 4-aminobenzoate-glutamate; L Arabinitol; Acetate; Acetaldehyde; N-Acetyl-D-glucosamine; N-Acetyl-D-mannosamine; N-Acetylneuraminate; R Acetoin; Adenine; Adenosine; Ala L asp L; Ala L glu L; D-Alanine; L-Alanine; L alaninylhistidine; L alaninylleucine; L alaninylthreonine; L alaninyltryptophan; D-Allose; N-Acetyl-D-glucosamine(anhydrous)N-Acetylmuramic acid; L-Arabinose; Arbutin; L-Arginine; L-Ascorbate; L-Asparagine; L-Aspartate; Biotin; Benzoate; Calcium; L-Carnosine; Cellobiose; Cys Gly; Choline; Choline sulfate; N,N'-diacetylchitobiose; Citrate; Chloride; CO2; Carbon monoxide; Coenzyme A; Co2+; Creatine cytosol; L-Carnitine; Copper; L-Cysteine; Cytidine; 2,3-dihydroxybenzoate; Diacetylchitobiose; Deoxyadenosine; DAMP; DCMP; Deoxycytidine; Dextrin; Deoxyguanosine; Deoxyinosine; Deoxyribose; DTMP; DUMP; Deoxyuridine; 1-deoxy-D-xylulose; Enterochelin; Ethanolamine; Flavin adenine dinucleotide oxidized; Fe2+; Iron (Fe3+); Fe(III)dicitrate; Ferrypyoverdine P putida KT2440 specific; Fe-enterobactin; FMN C17H19N4O9P; Folate; Formate; N-Formimidoyl-L-glutamate; D-Fructose; Fumarate; Sn-Glycero-3-phosphocholine; Sn-Glycero-3-phosphoethanolamine; Glycerophosphoglycerol; Sn-Glycero-3-phospho-1-inositol; Glycerophosphoserine; Beta D-Galactose; D-Galactose; D-Galactarate; D Galactarate; Galactomannan(n=4 repeat units mannose, alpha-1,4 man); Galactomannan(n=6 repeat units mannose, alpha-1,4 man); Galactitol; D-Galacturonate; D-Glucosamine; Glycolaldehyde; D-Glucose; Alpha D-glucose; Glucomannan (n=4 repeat units, glc beta-1,4 man); Glucomannan (n=6 repeat units, glc beta-1,4 man); D-Gluconate; D-Glucuronate; L-Glutamine; L-Glutamate; Beta-1,3/1,4-glucan (Barley, n=4, Glc beta1->3,4 Glc); Beta-1,3/1,4-glucan (Barley, n=6, Glc beta1->3,4 Glc); Gly asn L; Gly asp L; Glycine; Gly glu L; Gly pro L C7H12N2O3; Glycine betaine; Glycerol 2-phosphate; Glycerol 3-phosphate; Glycerol; Glycolate; L glycinylglutamine; L glycinylglutamate; Glycylglycine; L Glycinylmethionine; Glycylphenylalanine; L glycinylserine; Guanosine; Oxidized glutathione; Reduced glutathione; Guanine; Hydrogen; Hydrogen peroxide; H2O; Hydrogen sulfide; H+; Hydroxylamine; Bicarbonate; Hexanesulfonate.
Boundary reactions, extracellular space, both ways: L-Histidine; L histidinylglycine; L histidinylhistidine; Hydroquinone; Hypoxanthine; Isobutanol; L-Isoleucine; Indole 3 acetate; Myo-Inositol; Inosine; Iron bound extracellular staphyloferrin A; Iron bound extracellular staphyloferrin B; Potassium; L-Lactate; Lactose; L-Leucine; Leucylleucine; Laminaribiose; L-Lysine; Alpha Methyl D glucoside; L-Malate; Maltose; Maltoheptaose; Maltohexaose; Maltotriose; Maltotetraose; D-Mannose; Mannobiose (beta-1,4); 2(alpha-D-Mannosyl)-D-glycerate; Mannotriose (beta-1,4); Beta Methylglucoside; Melibiose; Methanol; Met L ala L C8H16N2O3S; D-Methionine; L-Methionine; L methionine R oxide; L Methionine S oxide; L-methionine-R-sulfoxide; L-Methionine Sulfoxide; Magnesium; Manganese; D-Mannitol; Molybdate; Methanesulfonate; (2R,4S)-2-methyl-2,3,3,4-tetrahydroxytetrahydrofuran; Nitrogen; Nicotinamide; Ammonium; NMN; Nitrite; Nitrate; Nitric oxide; O2; Octadecenoate (n-C18:1); Ornithine; Oxalate; Phenylacetaldehyde; Phenylethyl alcohol; Phenethylamine; L-Phenylalanine; Protoheme; Phosphate; (R)-Pantothenate; Propanoyl phosphate; Diphosphate; L-Proline; L-Prolinylglycine; Proline-histidine-glutamine tripeptide; Pseudouridine; Putrescine; Pyridoxine; Pyoverdine P putida specific; Alpha-D-Ribose 5-phosphate; Raffinose; D-Ribose; Riboflavin C17H20N4O6; L-Rhamnose; Sulfur; Salmochelin-S4; Salmochelin-S4-Fe-III; Salicin; D-Sorbitol; Selenate; D-Serine; L-Serine; Serine-glutamine-glycine tripeptide; Selenite; Sulfite; Sulfate; Spermidine; Staphyloferrin A; Staphyloferrin B; Succinate; Sucrose; D-Tagatose; L-tartrate; Taurine; Tetrathionate; Tagatose; Thiamin; L-Threonine; L-Threonine O-3-phosphate; Thymine; Thymidine; 2 4 6 Trinitrotoluene; Trehalose; L-Tryptophan; Thiosulfate; L-Tyrosine; Undecaprenyl diphosphate; Undecaprenyl phosphate; UDPglucose; Uracil; Urate; Urea; Uridine; L-Valine; Xanthine; Xylotriose; D-Xylose; Xylan (4 backbone units, 1 glcur side chain); Xylobiose; Zinc.